Pyrimidine catabolism in Clostridium sp Marseille P2538
Subsystem of AGORA2 Clostridium sp Marseille P2538, a genome-scale metabolic model of Clostridium sp Marseille P2538, version 2.01. It holds 13 reactions and 12 genes.

- dCMP + H2O + H+ → dUMP + Ammonium in the cytosol. dCMP deaminase irreversible, encoded by BN6689_RS19250.
- dUMP + H2O → Deoxyuridine + phosphate in the cytosol. 5-Nucleotidase (dUMP) (EC 3.1.3.5, 3.1.3.89), encoded by BN6689_RS05905 or BN6689_RS14855 or BN6689_RS14855.
- 5,6-dihydrouracil + H2O → N-carbamoyl-beta-alaninate + H+ in the cytosol. Dihydropyrimidinase (5, 6-Dihydrouracil) (EC 3.5.2.2), encoded by BN6689_RS06295 or BN6689_RS03590 or BN6689_RS10925.
- 5,6-dihydrothymine + H2O → 3-Ureidoisobutyrate + H+ in the cytosol. Dihydropyrimidinase (Dihydrothymine) (EC 3.5.2.2), encoded by BN6689_RS10925 or BN6689_RS06295 or BN6689_RS03590.
- dUTP + H2O → dUMP + H+ + Diphosphate in the cytosol. DUTP Diphosphatase (EC 3.6.1.-, 3.6.1.23, 3.6.1.9), encoded by BN6689_RS10790.
- dCMP + H2O → Deoxycytidine + phosphate in the cytosol. 5-Nucleotidase (dCMP) (EC 3.1.3.5, 3.1.3.89), encoded by BN6689_RS05905 or BN6689_RS14855.
- Deoxycytidine + H2O + H+ → Deoxyuridine + Ammonium in the cytosol. Deoxycytidine Deaminase (EC 3.5.4.5), encoded by BN6689_RS07840 or BN6689_RS01245.
- CMP + H2O → Cytidine + phosphate in the cytosol. 5-Nucleotidase (CMP) (EC 3.1.3.5, 3.1.3.91), encoded by BN6689_RS05905 or BN6689_RS14855.
- Cytidine + H2O + H+ → Ammonium + Uridine in the cytosol. Cytidine Deaminase (EC 3.5.4.5), encoded by BN6689_RS01245 or BN6689_RS07840.
- phosphate + Uridine ⇌ alpha-D-Ribose 1-phosphate + uracil in the cytosol. Pyrimidine-Nucleoside Phosphorylase (Uracil) (EC 2.4.2.2, 2.4.2.3), encoded by BN6689_RS07830 or BN6689_RS04410.
- dTMP + H2O → phosphate + Thymidine in the cytosol. 5-Nucleotidase (dTMP) (EC 3.1.3.35, 3.1.3.5, 3.1.3.89), encoded by BN6689_RS05905 or BN6689_RS14855.
- H2O + P1,P4-Bis(5-uridyl) tetraphosphate; UppppU ⇌ 2 H+ + UMP + UTP in the cytosol. P1,P4-Bis(5-nucleosyl)-tetraphosphate nucleotidohydrolase (EC 3.6.1.17), encoded by BN6689_RS19180.
- H2O + UMP → phosphate + Uridine in the cytosol. 5-Nucleotidase (UMP) (EC 3.1.3.5), encoded by BN6689_RS05905 or BN6689_RS14855.